mycolyl-arabinogalactan-peptidoglycan complex biosynthesis in an organism or community that the file does not name
Subsystem of MGYG000314508.gff (ParkinsonLab/ChickenGIT_modeling), a genome-scale metabolic model of an organism or community that the file does not name. It holds 3 reactions and 1 gene.
The model file names no subsystems; reactions are grouped by the subsystem or pathway that their identifiers have in BiGG, VMH, KEGG or MetaCyc, so a group may be only a fragment of its pathway.

1. UDPglucose 4-epimerase (rxn00214_c0), EC 5.1.3.2
   UDP-glucose ⇌ UDP-galactose  (cytosol)
   Genes: MGYG000314508_2_55460_56449

2. UDP-N-acetyl-D-glucosamine 4-epimerase (rxn00295_c0), EC 5.1.3.7
   UDP-N-acetylglucosamine ⇌ UDP-N-acetyl-D-galactosamine  (cytosol)
   Genes: MGYG000314508_2_55460_56449

3. dTDPglucose 4-epimerase (rxn02138_c0), EC 5.1.3.2
   dTDPglucose ⇌ dTDP-galactose  (cytosol)
   Genes: MGYG000314508_2_55460_56449